A KEGG organism pathway
Organism: Bombus vosnesenskii (yellow-faced bumblebee) (Eukaryotes > Animals > Insects > Hymenoptera)
Derived from the reference map by orthology, which does not show that the pathway is active here.

## Reaction sequence 1
1. Acetyl-[acyl-carrier protein] + Malonyl-[acyl-carrier protein] => Acetoacetyl-[acp]. Acetyl-[acyl-carrier protein] + Malonyl-[acyl-carrier protein] <=> Acetoacetyl-[acp] + CO2 + Acyl-carrier protein (R04355, EC 2.3.1.179, 2.3.1.85). Catalysed by fatty acid synthase, animal type: 117232671, FASN1 (117234004); 3-oxoacyl-[acyl-carrier-protein] synthase II: 117239692.
2. Acetoacetyl-[acp] => (3R)-3-Hydroxybutanoyl-[acyl-carrier protein]. (3R)-3-Hydroxybutanoyl-[acyl-carrier protein] + NADP+ <=> Acetoacetyl-[acp] + NADPH + H+ (R04533, EC 2.3.1.85). Catalysed by fatty acid synthase, animal type: 117232671, FASN1.
3. (3R)-3-Hydroxybutanoyl-[acyl-carrier protein] => But-2-enoyl-[acyl-carrier protein]. (3R)-3-Hydroxybutanoyl-[acyl-carrier protein] <=> But-2-enoyl-[acyl-carrier protein] + H2O (R04428, EC 2.3.1.85). Catalysed by fatty acid synthase, animal type: 117232671, FASN1.
4. But-2-enoyl-[acyl-carrier protein] => Butyryl-[acp]. Butyryl-[acp] + NADP+ <=> But-2-enoyl-[acyl-carrier protein] + NADPH + H+ (R04430, EC 2.3.1.85, 1.3.1.-). Catalysed by fatty acid synthase, animal type: 117232671, FASN1; mitochondrial enoyl-[acyl-carrier protein] reductase / trans-2-enoyl-CoA reductase: 117241787.
5. Butyryl-[acp] + Malonyl-[acyl-carrier protein] => 3-Oxohexanoyl-[acp]. Butyryl-[acp] + Malonyl-[acyl-carrier protein] <=> 3-Oxohexanoyl-[acp] + CO2 + Acyl-carrier protein (R04952, EC 2.3.1.179, 2.3.1.85). Catalysed by fatty acid synthase, animal type: 117232671, FASN1; 3-oxoacyl-[acyl-carrier-protein] synthase II: 117239692.
6. 3-Oxohexanoyl-[acp] => (3R)-3-Hydroxyhexanoyl-[acyl-carrier protein]. (3R)-3-Hydroxyhexanoyl-[acyl-carrier protein] + NADP+ <=> 3-Oxohexanoyl-[acp] + NADPH + H+ (R04953, EC 2.3.1.85). Catalysed by fatty acid synthase, animal type: 117232671, FASN1.
7. (3R)-3-Hydroxyhexanoyl-[acyl-carrier protein] => trans-Hex-2-enoyl-[acp]. (3R)-3-Hydroxyhexanoyl-[acyl-carrier protein] <=> trans-Hex-2-enoyl-[acp] + H2O (R04954, EC 2.3.1.85). Catalysed by fatty acid synthase, animal type: 117232671, FASN1.
8. trans-Hex-2-enoyl-[acp] => Hexanoyl-[acp]. Hexanoyl-[acp] + NADP+ <=> trans-Hex-2-enoyl-[acp] + NADPH + H+ (R04956, EC 2.3.1.85, 1.3.1.-). Catalysed by fatty acid synthase, animal type: 117232671, FASN1; mitochondrial enoyl-[acyl-carrier protein] reductase / trans-2-enoyl-CoA reductase: 117241787.
9. Hexanoyl-[acp] + Malonyl-[acyl-carrier protein] => 3-Oxooctanoyl-[acp]. Hexanoyl-[acp] + Malonyl-[acyl-carrier protein] <=> 3-Oxooctanoyl-[acp] + CO2 + Acyl-carrier protein (R04957, EC 2.3.1.179, 2.3.1.85). Catalysed by fatty acid synthase, animal type: 117232671, FASN1; 3-oxoacyl-[acyl-carrier-protein] synthase II: 117239692.
10. 3-Oxooctanoyl-[acp] => (3R)-3-Hydroxyoctanoyl-[acyl-carrier protein]. (3R)-3-Hydroxyoctanoyl-[acyl-carrier protein] + NADP+ <=> 3-Oxooctanoyl-[acp] + NADPH + H+ (R04536, EC 2.3.1.85). Catalysed by fatty acid synthase, animal type: 117232671, FASN1.
11. (3R)-3-Hydroxyoctanoyl-[acyl-carrier protein] => trans-Oct-2-enoyl-[acp]. (3R)-3-Hydroxyoctanoyl-[acyl-carrier protein] <=> trans-Oct-2-enoyl-[acp] + H2O (R04537, EC 2.3.1.85). Catalysed by fatty acid synthase, animal type: 117232671, FASN1.
12. trans-Oct-2-enoyl-[acp] => Octanoyl-[acp]. Octanoyl-[acp] + NADP+ <=> trans-Oct-2-enoyl-[acp] + NADPH + H+ (R04959, EC 2.3.1.85, 1.3.1.-). Catalysed by fatty acid synthase, animal type: 117232671, FASN1; mitochondrial enoyl-[acyl-carrier protein] reductase / trans-2-enoyl-CoA reductase: 117241787.
13. Octanoyl-[acp] + Malonyl-[acyl-carrier protein] => 3-Oxodecanoyl-[acp]. Octanoyl-[acp] + Malonyl-[acyl-carrier protein] <=> 3-Oxodecanoyl-[acp] + CO2 + Acyl-carrier protein (R04960, EC 2.3.1.179, 2.3.1.85). Catalysed by fatty acid synthase, animal type: 117232671, FASN1; 3-oxoacyl-[acyl-carrier-protein] synthase II: 117239692.
14. 3-Oxodecanoyl-[acp] => (3R)-3-Hydroxydecanoyl-[acyl-carrier protein]. (3R)-3-Hydroxydecanoyl-[acyl-carrier protein] + NADP+ <=> 3-Oxodecanoyl-[acp] + NADPH (R04534, EC 2.3.1.85). Catalysed by fatty acid synthase, animal type: 117232671, FASN1.
15. (3R)-3-Hydroxydecanoyl-[acyl-carrier protein] => trans-Dec-2-enoyl-[acp]. (3R)-3-Hydroxydecanoyl-[acyl-carrier protein] <=> trans-Dec-2-enoyl-[acp] + H2O (R04535, EC 2.3.1.85). Catalysed by fatty acid synthase, animal type: 117232671, FASN1.
16. trans-Dec-2-enoyl-[acp] => Decanoyl-[acp]. Decanoyl-[acp] + NADP+ <=> trans-Dec-2-enoyl-[acp] + NADPH + H+ (R04962, EC 2.3.1.85, 1.3.1.-). Catalysed by fatty acid synthase, animal type: 117232671, FASN1; mitochondrial enoyl-[acyl-carrier protein] reductase / trans-2-enoyl-CoA reductase: 117241787.
17. Decanoyl-[acp] + Malonyl-[acyl-carrier protein] => 3-Oxododecanoyl-[acp]. Decanoyl-[acp] + Malonyl-[acyl-carrier protein] <=> 3-Oxododecanoyl-[acp] + CO2 + Acyl-carrier protein (R04963, EC 2.3.1.179, 2.3.1.85). Catalysed by fatty acid synthase, animal type: 117232671, FASN1; 3-oxoacyl-[acyl-carrier-protein] synthase II: 117239692.
18. 3-Oxododecanoyl-[acp] => (3R)-3-Hydroxydodecanoyl-[acyl-carrier protein]. (3R)-3-Hydroxydodecanoyl-[acyl-carrier protein] + NADP+ <=> 3-Oxododecanoyl-[acp] + NADPH + H+ (R04964, EC 2.3.1.85). Catalysed by fatty acid synthase, animal type: 117232671, FASN1.
19. (3R)-3-Hydroxydodecanoyl-[acyl-carrier protein] => trans-Dodec-2-enoyl-[acp]. (3R)-3-Hydroxydodecanoyl-[acyl-carrier protein] <=> trans-Dodec-2-enoyl-[acp] + H2O (R04965, EC 2.3.1.85). Catalysed by fatty acid synthase, animal type: 117232671, FASN1.
20. trans-Dodec-2-enoyl-[acp] => Dodecanoyl-[acyl-carrier protein]. Dodecanoyl-[acyl-carrier protein] + NADP+ <=> trans-Dodec-2-enoyl-[acp] + NADPH + H+ (R04725, EC 2.3.1.85, 1.3.1.-). Catalysed by fatty acid synthase, animal type: 117232671, FASN1; mitochondrial enoyl-[acyl-carrier protein] reductase / trans-2-enoyl-CoA reductase: 117241787.
21. Dodecanoyl-[acyl-carrier protein] + Malonyl-[acyl-carrier protein] => 3-Oxotetradecanoyl-[acp]. Dodecanoyl-[acyl-carrier protein] + Malonyl-[acyl-carrier protein] <=> 3-Oxotetradecanoyl-[acp] + CO2 + Acyl-carrier protein (R04726, EC 2.3.1.179, 2.3.1.85). Catalysed by fatty acid synthase, animal type: 117232671, FASN1; 3-oxoacyl-[acyl-carrier-protein] synthase II: 117239692.
22. 3-Oxotetradecanoyl-[acp] => (3R)-3-Hydroxytetradecanoyl-[acyl-carrier protein]. (3R)-3-Hydroxytetradecanoyl-[acyl-carrier protein] + NADP+ <=> 3-Oxotetradecanoyl-[acp] + NADPH + H+ (R04566, EC 2.3.1.85). Catalysed by fatty acid synthase, animal type: 117232671, FASN1.
23. (3R)-3-Hydroxytetradecanoyl-[acyl-carrier protein] => trans-Tetradec-2-enoyl-[acp]. (3R)-3-Hydroxytetradecanoyl-[acyl-carrier protein] <=> trans-Tetradec-2-enoyl-[acp] + H2O (R04568, EC 2.3.1.85). Catalysed by fatty acid synthase, animal type: 117232671, FASN1.
24. trans-Tetradec-2-enoyl-[acp] => Tetradecanoyl-[acp]. Tetradecanoyl-[acp] + NADP+ <=> trans-Tetradec-2-enoyl-[acp] + NADPH + H+ (R04967, EC 2.3.1.85, 1.3.1.-). Catalysed by fatty acid synthase, animal type: 117232671, FASN1; mitochondrial enoyl-[acyl-carrier protein] reductase / trans-2-enoyl-CoA reductase: 117241787.
25. Tetradecanoyl-[acp] + Malonyl-[acyl-carrier protein] => 3-Oxohexadecanoyl-[acp]. Tetradecanoyl-[acp] + Malonyl-[acyl-carrier protein] <=> 3-Oxohexadecanoyl-[acp] + CO2 + Acyl-carrier protein (R04968, EC 2.3.1.179, 2.3.1.85). Catalysed by fatty acid synthase, animal type: 117232671, FASN1; 3-oxoacyl-[acyl-carrier-protein] synthase II: 117239692.
26. 3-Oxohexadecanoyl-[acp] => (3R)-3-Hydroxypalmitoyl-[acyl-carrier protein]. (3R)-3-Hydroxypalmitoyl-[acyl-carrier protein] + NADP+ <=> 3-Oxohexadecanoyl-[acp] + NADPH + H+ (R04543, EC 2.3.1.85). Catalysed by fatty acid synthase, animal type: 117232671, FASN1.
27. (3R)-3-Hydroxypalmitoyl-[acyl-carrier protein] => trans-Hexadec-2-enoyl-[acp]. (3R)-3-Hydroxypalmitoyl-[acyl-carrier protein] <=> trans-Hexadec-2-enoyl-[acp] + H2O (R04544, EC 2.3.1.85). Catalysed by fatty acid synthase, animal type: 117232671, FASN1.
28. trans-Hexadec-2-enoyl-[acp] => Hexadecanoyl-[acp]. Hexadecanoyl-[acp] + NADP+ <=> trans-Hexadec-2-enoyl-[acp] + NADPH + H+ (R04970, EC 2.3.1.85, 1.3.1.-). Catalysed by fatty acid synthase, animal type: 117232671, FASN1; mitochondrial enoyl-[acyl-carrier protein] reductase / trans-2-enoyl-CoA reductase: 117241787.

## Reaction sequence 2 (genes listed for only part of it)
1. Palmitoyl-CoA => trans-Hexadec-2-enoyl-CoA. Palmitoyl-CoA + FAD <=> trans-Hexadec-2-enoyl-CoA + FADH2 (R01279, EC 1.3.3.6, 1.3.8.7, 1.3.8.9). Catalysed by acyl-CoA oxidase: 117230766, 117230767, 117230768, Acox3 (117238425); acyl-CoA dehydrogenase: Mcad (117233161); very long chain acyl-CoA dehydrogenase: Acadvl (117238208).
2. trans-Hexadec-2-enoyl-CoA <=> (S)-3-Hydroxyhexadecanoyl-CoA. (S)-3-Hydroxyhexadecanoyl-CoA <=> trans-Hexadec-2-enoyl-CoA + H2O (R04738, EC 4.2.1.17). Catalysed by enoyl-CoA hydratase: Echs1 (117242339); enoyl-CoA hydratase / long-chain 3-hydroxyacyl-CoA dehydrogenase: Mtpalpha (117232959).
3. (S)-3-Hydroxyhexadecanoyl-CoA <=> 3-Oxopalmitoyl-CoA. (S)-3-Hydroxyhexadecanoyl-CoA + NAD+ <=> 3-Oxopalmitoyl-CoA + NADH + H+ (R04737, EC 1.1.1.211). Catalysed by enoyl-CoA hydratase / long-chain 3-hydroxyacyl-CoA dehydrogenase: Mtpalpha.
4. 3-Oxopalmitoyl-CoA <=> Tetradecanoyl-CoA + Acetyl-CoA. Tetradecanoyl-CoA + Acetyl-CoA <=> CoA + 3-Oxopalmitoyl-CoA (R03991, EC 2.3.1.16). Catalysed by acetyl-CoA acyltransferase 2: yip2 (117234486); acetyl-CoA acyltransferase: Mtpbeta (117231974).
5. Tetradecanoyl-CoA => trans-Tetradec-2-enoyl-CoA. Tetradecanoyl-CoA + FAD <=> trans-Tetradec-2-enoyl-CoA + FADH2 (R03990, EC 1.3.3.6, 1.3.8.7, 1.3.8.9). Catalysed by acyl-CoA oxidase: 117230766, 117230767, 117230768, Acox3; acyl-CoA dehydrogenase: Mcad; very long chain acyl-CoA dehydrogenase: Acadvl.
6. trans-Tetradec-2-enoyl-CoA <=> (S)-3-Hydroxytetradecanoyl-CoA. (S)-3-Hydroxytetradecanoyl-CoA <=> trans-Tetradec-2-enoyl-CoA + H2O (R04740, EC 4.2.1.17). Catalysed by enoyl-CoA hydratase: Echs1; enoyl-CoA hydratase / long-chain 3-hydroxyacyl-CoA dehydrogenase: Mtpalpha.
7. (S)-3-Hydroxytetradecanoyl-CoA <=> 3-Oxotetradecanoyl-CoA. (S)-3-Hydroxytetradecanoyl-CoA + NAD+ <=> 3-Oxotetradecanoyl-CoA + NADH (R04739, EC 1.1.1.211). Catalysed by enoyl-CoA hydratase / long-chain 3-hydroxyacyl-CoA dehydrogenase: Mtpalpha.
8. 3-Oxotetradecanoyl-CoA <=> Lauroyl-CoA + Acetyl-CoA. Lauroyl-CoA + Acetyl-CoA <=> CoA + 3-Oxotetradecanoyl-CoA (R03858, EC 2.3.1.16). Catalysed by acetyl-CoA acyltransferase 2: yip2; acetyl-CoA acyltransferase: Mtpbeta.
9. Lauroyl-CoA => 2-trans-Dodecenoyl-CoA. Lauroyl-CoA + FAD <=> 2-trans-Dodecenoyl-CoA + FADH2 (R03857, EC 1.3.3.6, 1.3.8.7). Catalysed by acyl-CoA oxidase: 117230766, 117230767, 117230768, Acox3; acyl-CoA dehydrogenase: Mcad.
10. 2-trans-Dodecenoyl-CoA <=> (S)-3-Hydroxydodecanoyl-CoA. (S)-3-Hydroxydodecanoyl-CoA <=> 2-trans-Dodecenoyl-CoA + H2O (R04170, EC 4.2.1.17). Catalysed by enoyl-CoA hydratase: Echs1; enoyl-CoA hydratase / long-chain 3-hydroxyacyl-CoA dehydrogenase: Mtpalpha.
11. (S)-3-Hydroxydodecanoyl-CoA <=> 3-Oxododecanoyl-CoA. (S)-3-Hydroxydodecanoyl-CoA + NAD+ <=> 3-Oxododecanoyl-CoA + NADH + H+ (R04741, EC 1.1.1.211). Catalysed by enoyl-CoA hydratase / long-chain 3-hydroxyacyl-CoA dehydrogenase: Mtpalpha.
12. 3-Oxododecanoyl-CoA <=> Decanoyl-CoA + Acetyl-CoA. Decanoyl-CoA + Acetyl-CoA <=> CoA + 3-Oxododecanoyl-CoA (R04742, EC 2.3.1.16). Catalysed by acetyl-CoA acyltransferase 2: yip2; acetyl-CoA acyltransferase: Mtpbeta.
13. Decanoyl-CoA => trans-Dec-2-enoyl-CoA. Decanoyl-CoA + FAD <=> trans-Dec-2-enoyl-CoA + FADH2 (R04754, EC 1.3.3.6, 1.3.8.7). Catalysed by acyl-CoA oxidase: 117230766, 117230767, 117230768, Acox3; acyl-CoA dehydrogenase: Mcad.
14. trans-Dec-2-enoyl-CoA <=> (S)-Hydroxydecanoyl-CoA. (S)-Hydroxydecanoyl-CoA <=> trans-Dec-2-enoyl-CoA + H2O (R04744, EC 4.2.1.17). Catalysed by enoyl-CoA hydratase: Echs1; enoyl-CoA hydratase / long-chain 3-hydroxyacyl-CoA dehydrogenase: Mtpalpha.
15. (S)-Hydroxydecanoyl-CoA <=> 3-Oxodecanoyl-CoA. (S)-Hydroxydecanoyl-CoA + NAD+ <=> 3-Oxodecanoyl-CoA + NADH + H+ (R04743, EC 1.1.1.211). Catalysed by enoyl-CoA hydratase / long-chain 3-hydroxyacyl-CoA dehydrogenase: Mtpalpha.
16. 3-Oxodecanoyl-CoA <=> Octanoyl-CoA + Acetyl-CoA. Octanoyl-CoA + Acetyl-CoA <=> CoA + 3-Oxodecanoyl-CoA (R03778, EC 2.3.1.16). Catalysed by acetyl-CoA acyltransferase 2: yip2; acetyl-CoA acyltransferase: Mtpbeta.
17. Octanoyl-CoA => trans-Oct-2-enoyl-CoA. Octanoyl-CoA + FAD <=> trans-Oct-2-enoyl-CoA + FADH2 (R03777, EC 1.3.3.6, 1.3.8.7). Catalysed by acyl-CoA oxidase: 117230766, 117230767, 117230768, Acox3; acyl-CoA dehydrogenase: Mcad.
18. trans-Oct-2-enoyl-CoA <=> (S)-3-Hydroxyoctanoyl-CoA. (S)-3-Hydroxyoctanoyl-CoA <=> trans-Oct-2-enoyl-CoA + H2O (R04746, EC 4.2.1.17). Catalysed by enoyl-CoA hydratase: Echs1; enoyl-CoA hydratase / long-chain 3-hydroxyacyl-CoA dehydrogenase: Mtpalpha.
19. (S)-3-Hydroxyoctanoyl-CoA <=> 3-Oxooctanoyl-CoA. (S)-3-Hydroxyoctanoyl-CoA + NAD+ <=> 3-Oxooctanoyl-CoA + NADH + H+ (R04745, EC 1.1.1.211). Catalysed by enoyl-CoA hydratase / long-chain 3-hydroxyacyl-CoA dehydrogenase: Mtpalpha.
20. 3-Oxooctanoyl-CoA <=> Hexanoyl-CoA + Acetyl-CoA. Hexanoyl-CoA + Acetyl-CoA <=> CoA + 3-Oxooctanoyl-CoA (R04747, EC 2.3.1.16). Catalysed by acetyl-CoA acyltransferase 2: yip2; acetyl-CoA acyltransferase: Mtpbeta.
21. Hexanoyl-CoA => trans-Hex-2-enoyl-CoA. Hexanoyl-CoA + FAD <=> trans-Hex-2-enoyl-CoA + FADH2 (R04751, EC 1.3.3.6, 1.3.8.1, 1.3.8.5, 1.3.8.7). Catalysed by acyl-CoA oxidase: 117230766, 117230767, 117230768, Acox3; butyryl-CoA dehydrogenase: Arc42 (117236862); acyl-CoA dehydrogenase: Mcad; short-chain 2-methylacyl-CoA dehydrogenase: 117230754.
22. trans-Hex-2-enoyl-CoA <=> (S)-Hydroxyhexanoyl-CoA. (S)-Hydroxyhexanoyl-CoA <=> trans-Hex-2-enoyl-CoA + H2O (R04749, EC 4.2.1.17). Catalysed by enoyl-CoA hydratase: Echs1; enoyl-CoA hydratase / long-chain 3-hydroxyacyl-CoA dehydrogenase: Mtpalpha.
23. (S)-Hydroxyhexanoyl-CoA <=> 3-Oxohexanoyl-CoA. (S)-Hydroxyhexanoyl-CoA + NAD+ <=> 3-Oxohexanoyl-CoA + NADH + H+ (R04748, EC 1.1.1.211). Catalysed by enoyl-CoA hydratase / long-chain 3-hydroxyacyl-CoA dehydrogenase: Mtpalpha.
24. 3-Oxohexanoyl-CoA <=> Butanoyl-CoA + Acetyl-CoA. Acetyl-CoA + Butanoyl-CoA <=> CoA + 3-Oxohexanoyl-CoA (R01177, EC 2.3.1.16, 2.3.1.9). Catalysed by acetyl-CoA C-acetyltransferase: Acat2 (117236714), Acat1 (117237979); acetyl-CoA acyltransferase 2: yip2; acetyl-CoA acyltransferase: Mtpbeta.
25. Butanoyl-CoA <=> Crotonoyl-CoA. Butanoyl-CoA + FAD <=> FADH2 + Crotonoyl-CoA (R01175, EC 1.3.3.6, 1.3.8.1, 1.3.8.7). Catalysed by acyl-CoA oxidase: 117230766, 117230767, 117230768, Acox3; butyryl-CoA dehydrogenase: Arc42; acyl-CoA dehydrogenase: Mcad; short-chain 2-methylacyl-CoA dehydrogenase: 117230754.
26. Crotonoyl-CoA <=> (S)-3-Hydroxybutanoyl-CoA. (S)-3-Hydroxybutanoyl-CoA <=> Crotonoyl-CoA + H2O (R03026, EC 4.2.1.17). Catalysed by enoyl-CoA hydratase: Echs1; enoyl-CoA hydratase / long-chain 3-hydroxyacyl-CoA dehydrogenase: Mtpalpha.
27. (S)-3-Hydroxybutanoyl-CoA <=> Acetoacetyl-CoA. Reaction R01975. No gene is listed for this step.
28. Acetoacetyl-CoA <=> Acetyl-CoA. 2 Acetyl-CoA <=> CoA + Acetoacetyl-CoA (R00238, EC 2.3.1.16, 2.3.1.9). Catalysed by acetyl-CoA C-acetyltransferase: Acat2, Acat1; acetyl-CoA acyltransferase 2: yip2; acetyl-CoA acyltransferase: Mtpbeta.

## Reaction sequence 3
1. Acyl-CoA + Acetyl-CoA => 3-Oxoacyl-CoA. Acyl-CoA + Acetyl-CoA <=> CoA + 3-Oxoacyl-CoA (R00391, EC 2.3.1.16). Catalysed by acetyl-CoA acyltransferase 2: yip2; acetyl-CoA acyltransferase: Mtpbeta.
2. 3-Oxoacyl-CoA => (3S)-3-Hydroxyacyl-CoA. (3S)-3-Hydroxyacyl-CoA + NAD+ <=> 3-Oxoacyl-CoA + NADH + H+ (R01778, EC 1.1.1.211). Catalysed by enoyl-CoA hydratase / long-chain 3-hydroxyacyl-CoA dehydrogenase: Mtpalpha.
3. (3S)-3-Hydroxyacyl-CoA => trans-2,3-Dehydroacyl-CoA. (3S)-3-Hydroxyacyl-CoA <=> trans-2,3-Dehydroacyl-CoA + H2O (R02685, EC 4.2.1.17). Catalysed by enoyl-CoA hydratase: Echs1; enoyl-CoA hydratase / long-chain 3-hydroxyacyl-CoA dehydrogenase: Mtpalpha.
4. trans-2,3-Dehydroacyl-CoA => Acyl-CoA. Acyl-CoA + NADP+ <=> trans-2,3-Dehydroacyl-CoA + NADPH + H+ (R07162, EC 1.3.1.38). Catalysed by mitochondrial enoyl-[acyl-carrier protein] reductase / trans-2-enoyl-CoA reductase: 117241787.
5. From the substrate of step 1: Butanoyl-CoA + Acetyl-CoA <=> 3-Oxohexanoyl-CoA. Reaction R01177 (Acat2, Acat1, yip2, Mtpbeta), as in step 24 of reaction sequence 2.
6. 3-Oxohexanoyl-CoA <=> (S)-Hydroxyhexanoyl-CoA. Reaction R04748 (Mtpalpha), as in step 23 of reaction sequence 2.
7. (S)-Hydroxyhexanoyl-CoA <=> trans-Hex-2-enoyl-CoA. Reaction R04749 (Echs1, Mtpalpha), as in step 22 of reaction sequence 2.
8. trans-Hex-2-enoyl-CoA => Hexanoyl-CoA. trans-Hex-2-enoyl-CoA + NADPH + H+ <=> Hexanoyl-CoA + NADP+ (R06985, EC 1.3.1.38). Catalysed by mitochondrial enoyl-[acyl-carrier protein] reductase / trans-2-enoyl-CoA reductase: 117241787.
9. Hexanoyl-CoA + Acetyl-CoA <=> 3-Oxooctanoyl-CoA. Reaction R04747 (yip2, Mtpbeta), as in step 20 of reaction sequence 2.
10. 3-Oxooctanoyl-CoA <=> (S)-3-Hydroxyoctanoyl-CoA. Reaction R04745 (Mtpalpha), as in step 19 of reaction sequence 2.
11. (S)-3-Hydroxyoctanoyl-CoA <=> trans-Oct-2-enoyl-CoA. Reaction R04746 (Echs1, Mtpalpha), as in step 18 of reaction sequence 2.
12. trans-Oct-2-enoyl-CoA => Octanoyl-CoA. Octanoyl-CoA + NADP+ <=> trans-Oct-2-enoyl-CoA + NADPH + H+ (R03776, EC 1.3.1.38). Catalysed by mitochondrial enoyl-[acyl-carrier protein] reductase / trans-2-enoyl-CoA reductase: 117241787.
13. Octanoyl-CoA + Acetyl-CoA <=> 3-Oxodecanoyl-CoA. Reaction R03778 (yip2, Mtpbeta), as in step 16 of reaction sequence 2.
14. 3-Oxodecanoyl-CoA <=> (S)-Hydroxydecanoyl-CoA. Reaction R04743 (Mtpalpha), as in step 15 of reaction sequence 2.
15. (S)-Hydroxydecanoyl-CoA <=> trans-Dec-2-enoyl-CoA. Reaction R04744 (Echs1, Mtpalpha), as in step 14 of reaction sequence 2.
16. trans-Dec-2-enoyl-CoA => Decanoyl-CoA. Decanoyl-CoA + NADP+ <=> trans-Dec-2-enoyl-CoA + NADPH + H+ (R04753, EC 1.3.1.38). Catalysed by mitochondrial enoyl-[acyl-carrier protein] reductase / trans-2-enoyl-CoA reductase: 117241787.
17. Decanoyl-CoA + Acetyl-CoA <=> 3-Oxododecanoyl-CoA. Reaction R04742 (yip2, Mtpbeta), as in step 12 of reaction sequence 2.
18. 3-Oxododecanoyl-CoA <=> (S)-3-Hydroxydodecanoyl-CoA. Reaction R04741 (Mtpalpha), as in step 11 of reaction sequence 2.
19. (S)-3-Hydroxydodecanoyl-CoA <=> 2-trans-Dodecenoyl-CoA. Reaction R04170 (Echs1, Mtpalpha), as in step 10 of reaction sequence 2.
20. 2-trans-Dodecenoyl-CoA => Lauroyl-CoA. Lauroyl-CoA + NADP+ <=> 2-trans-Dodecenoyl-CoA + NADPH + H+ (R03856, EC 1.3.1.38). Catalysed by mitochondrial enoyl-[acyl-carrier protein] reductase / trans-2-enoyl-CoA reductase: 117241787.
21. Lauroyl-CoA + Acetyl-CoA <=> 3-Oxotetradecanoyl-CoA. Reaction R03858 (yip2, Mtpbeta), as in step 8 of reaction sequence 2.
22. 3-Oxotetradecanoyl-CoA <=> (S)-3-Hydroxytetradecanoyl-CoA. Reaction R04739 (Mtpalpha), as in step 7 of reaction sequence 2.
23. (S)-3-Hydroxytetradecanoyl-CoA <=> trans-Tetradec-2-enoyl-CoA. Reaction R04740 (Echs1, Mtpalpha), as in step 6 of reaction sequence 2.
24. trans-Tetradec-2-enoyl-CoA => Tetradecanoyl-CoA. Tetradecanoyl-CoA + NADP+ <=> trans-Tetradec-2-enoyl-CoA + NADPH + H+ (R03989, EC 1.3.1.38). Catalysed by mitochondrial enoyl-[acyl-carrier protein] reductase / trans-2-enoyl-CoA reductase: 117241787.
25. Tetradecanoyl-CoA + Acetyl-CoA <=> 3-Oxopalmitoyl-CoA. Reaction R03991 (yip2, Mtpbeta), as in step 4 of reaction sequence 2.
26. 3-Oxopalmitoyl-CoA <=> (S)-3-Hydroxyhexadecanoyl-CoA. Reaction R04737 (Mtpalpha), as in step 3 of reaction sequence 2.
27. (S)-3-Hydroxyhexadecanoyl-CoA <=> trans-Hexadec-2-enoyl-CoA. Reaction R04738 (Echs1, Mtpalpha), as in step 2 of reaction sequence 2.
28. trans-Hexadec-2-enoyl-CoA => Palmitoyl-CoA. Palmitoyl-CoA + NADP+ <=> trans-Hexadec-2-enoyl-CoA + NADPH + H+ (R01278, EC 1.3.1.38). Catalysed by mitochondrial enoyl-[acyl-carrier protein] reductase / trans-2-enoyl-CoA reductase: 117241787.

## Reaction sequence 4
1. (6Z,9Z,12Z,15Z,18Z,21Z)-Tetracosahexaenoyl-CoA => (2E,6Z,9Z,12Z,15Z,18Z,21Z)-Tetracosaheptaenoyl-CoA. (6Z,9Z,12Z,15Z,18Z,21Z)-Tetracosahexaenoyl-CoA + Oxygen <=> (2E,6Z,9Z,12Z,15Z,18Z,21Z)-Tetracosaheptaenoyl-CoA + Hydrogen peroxide (R07934, EC 1.3.3.6). Catalysed by acyl-CoA oxidase: 117230766, 117230767, 117230768, Acox3.
2. (2E,6Z,9Z,12Z,15Z,18Z,21Z)-Tetracosaheptaenoyl-CoA => (3R,6Z,9Z,12Z,15Z,18Z,21Z)-3-Hydroxytetracosahexaenoyl-CoA. (3R,6Z,9Z,12Z,15Z,18Z,21Z)-3-Hydroxytetracosahexaenoyl-CoA <=> (2E,6Z,9Z,12Z,15Z,18Z,21Z)-Tetracosaheptaenoyl-CoA + H2O (R07935, EC 4.2.1.119). Catalysed by (3R)-3-hydroxyacyl-CoA dehydrogenase / 3a,7a,12a-trihydroxy-5b-cholest-24-enoyl-CoA hydratase / enoyl-CoA hydratase 2: Mfe2 (117231189).
3. (3R,6Z,9Z,12Z,15Z,18Z,21Z)-3-Hydroxytetracosahexaenoyl-CoA => (6Z,9Z,12Z,15Z,18Z,21Z)-3-Oxotetracosahexaenoyl-CoA. (3R,6Z,9Z,12Z,15Z,18Z,21Z)-3-Hydroxytetracosahexaenoyl-CoA + NAD+ <=> (6Z,9Z,12Z,15Z,18Z,21Z)-3-Oxotetracosahexaenoyl-CoA + NADH + H+ (R07936, EC 1.1.1.-). Catalysed by (3R)-3-hydroxyacyl-CoA dehydrogenase / 3a,7a,12a-trihydroxy-5b-cholest-24-enoyl-CoA hydratase / enoyl-CoA hydratase 2: Mfe2.
4. (6Z,9Z,12Z,15Z,18Z,21Z)-3-Oxotetracosahexaenoyl-CoA => (4Z,7Z,10Z,13Z,16Z,19Z)-Docosahexaenoyl-CoA. (4Z,7Z,10Z,13Z,16Z,19Z)-Docosahexaenoyl-CoA + Acetyl-CoA <=> CoA + (6Z,9Z,12Z,15Z,18Z,21Z)-3-Oxotetracosahexaenoyl-CoA (R07937, EC 2.3.1.176). Catalysed by sterol carrier protein 2: ScpX (117236065).
5. New starting compound: (6Z,9Z,12Z,15Z,18Z)-Tetracosapentaenoyl-CoA => (2E,6Z,9Z,12Z,15Z,18Z)-Tetracosahexaenoyl-CoA. (6Z,9Z,12Z,15Z,18Z)-Tetracosapentaenoyl-CoA + Oxygen <=> (2E,6Z,9Z,12Z,15Z,18Z)-Tetracosahexaenoyl-CoA + Hydrogen peroxide (R07950, EC 1.3.3.6). Catalysed by acyl-CoA oxidase: 117230766, 117230767, 117230768, Acox3.
6. (2E,6Z,9Z,12Z,15Z,18Z)-Tetracosahexaenoyl-CoA => (3R,6Z,9Z,12Z,15Z,18Z)-3-Hydroxytetracosapentaenoyl-CoA. (3R,6Z,9Z,12Z,15Z,18Z)-3-Hydroxytetracosapentaenoyl-CoA <=> (2E,6Z,9Z,12Z,15Z,18Z)-Tetracosahexaenoyl-CoA + H2O (R07951, EC 4.2.1.119). Catalysed by (3R)-3-hydroxyacyl-CoA dehydrogenase / 3a,7a,12a-trihydroxy-5b-cholest-24-enoyl-CoA hydratase / enoyl-CoA hydratase 2: Mfe2.
7. (3R,6Z,9Z,12Z,15Z,18Z)-3-Hydroxytetracosapentaenoyl-CoA => (6Z,9Z,12Z,15Z,18Z)-3-Oxotetracosapentaenoyl-CoA. (3R,6Z,9Z,12Z,15Z,18Z)-3-Hydroxytetracosapentaenoyl-CoA + NAD+ <=> (6Z,9Z,12Z,15Z,18Z)-3-Oxotetracosapentaenoyl-CoA + NADH + H+ (R07952, EC 1.1.1.-). Catalysed by (3R)-3-hydroxyacyl-CoA dehydrogenase / 3a,7a,12a-trihydroxy-5b-cholest-24-enoyl-CoA hydratase / enoyl-CoA hydratase 2: Mfe2.
8. (6Z,9Z,12Z,15Z,18Z)-3-Oxotetracosapentaenoyl-CoA => (4Z,7Z,10Z,13Z,16Z)-Docosapentaenoyl-CoA. (4Z,7Z,10Z,13Z,16Z)-Docosapentaenoyl-CoA + Acetyl-CoA <=> CoA + (6Z,9Z,12Z,15Z,18Z)-3-Oxotetracosapentaenoyl-CoA (R07953, EC 2.3.1.176). Catalysed by sterol carrier protein 2: ScpX.

## Reaction sequence 5
1. Acetyl-CoA => Malonyl-CoA. ATP + Acetyl-CoA + HCO3- <=> ADP + Orthophosphate + Malonyl-CoA (R00742, EC 6.4.1.2). Catalysed by acetyl-CoA carboxylase / biotin carboxylase 1: ACC (117241816).
2. Malonyl-CoA => Malonyl-[acyl-carrier protein]. Malonyl-CoA + Acyl-carrier protein <=> CoA + Malonyl-[acyl-carrier protein] (R01626, EC 2.3.1.39, 2.3.1.85). Catalysed by [acyl-carrier-protein] S-malonyltransferase: beg (117237539); fatty acid synthase, animal type: 117232671, FASN1.
3. From the substrate of step 1: Acetyl-CoA => Acetyl-[acyl-carrier protein]. Acetyl-CoA + Acyl-carrier protein <=> CoA + Acetyl-[acyl-carrier protein] (R01624, EC 2.3.1.85). Catalysed by fatty acid synthase, animal type: 117232671, FASN1.
4. Acetyl-[acyl-carrier protein] + Malonyl-[acyl-carrier protein] => Acetoacetyl-[acp]. Reaction R04355 (117232671, FASN1, 117239692), as in step 1 of reaction sequence 1.

## Further reactions
* Hexadecanoic acid => Palmitoyl-CoA. ATP + Hexadecanoic acid + CoA <=> AMP + Palmitoyl-CoA + Diphosphate (R01280, EC 6.2.1.3). Catalysed by long-chain-fatty-acid---CoA ligase: Acsl (117230337), 117233596; long-chain-fatty-acid---CoA ligase: bgm (117235086).
* Hexadecanoyl-[acp] => Hexadecanoic acid. Hexadecanoyl-[acp] + H2O <=> Acyl-carrier protein + Hexadecanoic acid (R01706, EC 2.3.1.85). Catalysed by fatty acid synthase, animal type: 117232671, FASN1.
* Hexadecanoyl-[acp] => 3-Oxostearoyl-[acp]. Hexadecanoyl-[acp] + Malonyl-[acyl-carrier protein] <=> 3-Oxostearoyl-[acp] + Acyl-carrier protein + CO2 (R07762, EC 2.3.1.179, 2.3.1.199). Catalysed by 3-oxoacyl-[acyl-carrier-protein] synthase II: 117239692; elongation of very long chain fatty acids protein 6: 117233705, 117235981, 117236462, 117236463, 117236501, 117238848, 117238912, 117239420, Baldspot (117240630), 117240943, 117241058, 117241294, 117242223, 117242679.
* Palmitoyl-CoA => Hexadecanoic acid. Palmitoyl-CoA + H2O <=> CoA + Hexadecanoic acid (R01274, EC 3.1.2.22). Catalysed by palmitoyl-protein thioesterase: Ppt2 (117231764), Ppt1 (117239379).
* Palmitoyl-CoA => 3-Oxostearoyl-CoA. Malonyl-CoA + Palmitoyl-CoA <=> 3-Oxostearoyl-CoA + CoA + CO2 (R07758, EC 2.3.1.199). Catalysed by elongation of very long chain fatty acids protein 6: 117233705, 117235981, 117236462, 117236463, 117236501, 117238848, 117238912, 117239420, Baldspot, 117240943, 117241058, 117241294, 117242223, 117242679.
* 3-Oxostearoyl-CoA => 3-Hydroxyoctadecanoyl-CoA. 3-Oxostearoyl-CoA + NADPH + H+ <=> 3-Hydroxyoctadecanoyl-CoA + NADP+ (R07759, EC 1.1.1.330). Catalysed by 17beta-estradiol 17-dehydrogenase / very-long-chain 3-oxoacyl-CoA reductase: 117233106, 117233872.
* 3-Hydroxyoctadecanoyl-CoA => (2E)-Octadecenoyl-CoA. 3-Hydroxyoctadecanoyl-CoA <=> (2E)-Octadecenoyl-CoA + H2O (R07760, EC 4.2.1.134). Catalysed by very-long-chain (3R)-3-hydroxyacyl-CoA dehydratase: Hacd1 (117230285), Hacd2 (117230396).
* (2E)-Octadecenoyl-CoA => Stearoyl-CoA. (2E)-Octadecenoyl-CoA + NADPH + H+ <=> Stearoyl-CoA + NADP+ (R07761, EC 1.3.1.93). Catalysed by very-long-chain enoyl-CoA reductase: Sc2 (117238802).
* Links Stearoyl-CoA and Oleoyl-CoA. Stearoyl-CoA + 2 Ferrocytochrome b5 + Oxygen + 2 H+ <=> Oleoyl-CoA + 2 Ferricytochrome b5 + 2 H2O (R02222, EC 1.14.19.1). Catalysed by stearoyl-CoA desaturase (Delta-9 desaturase): 117232277, 117240337, 117240415, 117240416, 117240417.
* L-Palmitoylcarnitine => Palmitoyl-CoA. Palmitoyl-CoA + L-Carnitine <=> CoA + L-Palmitoylcarnitine (R01923, EC 2.3.1.21). Catalysed by carnitine O-palmitoyltransferase 1, liver isoform: whd (117240018); carnitine O-palmitoyltransferase 2: CPT2 (117237850).

## Other genes on the map
* 117243130: elongation of very long chain fatty acids protein 4-like [K10249; EC 2.3.1.199]
* 117232640: elongation of very long chain fatty acids protein 1-like [K10250; EC 2.3.1.199]
* 117236052: elongation of very long chain fatty acids protein 1-like [K10250; EC 2.3.1.199]
* 117238559: elongation of very long chain fatty acids protein AAEL008004-like [K10250; EC 2.3.1.199]
* 117238562: elongation of very long chain fatty acids protein AAEL008004-like isoform X1 [K10250; EC 2.3.1.199]
* 117238564: elongation of very long chain fatty acids protein AAEL008004-like [K10250; EC 2.3.1.199]
* sit (117238927): elongation of very long chain fatty acids protein AAEL008004-like [K10250; EC 2.3.1.199]
* 117243426: estradiol 17-beta-dehydrogenase 8 [K13370; EC 1.1.1.62, 1.1.1.239]

The pathway described above: Fatty acid metabolism - Bombus vosnesenskii (yellow-faced bumblebee)
KEGG pathway bvk01212
Class: Pathway map

## Modules complete in this genome
* beta-Oxidation, acyl-CoA synthesis (M00086)
* Fatty acid elongation in endoplasmic reticulum (M00415)
* Fatty acid biosynthesis, initiation (M00082)
* Fatty acid biosynthesis, elongation (M00083)
* Fatty acid elongation in mitochondria (M00085)
* beta-Oxidation (M00087)
* beta-Oxidation, peroxisome, VLCFA (M00861)
